One subsystem of SRR9220474.asm1 (Gibbons-Lab/2021_microbiome_course_data), a genome-scale metabolic model of an organism or community that the file does not name: 11 reactions and 15 genes.
The model file names no subsystems; reactions are grouped by the subsystem or pathway that their identifiers have in BiGG, VMH, KEGG or MetaCyc, so a group may be only a fragment of its pathway.

1. (S)-alpha-hydroxyglutarate dehydrogenase, EC 1.1.1.272, 1.1.1.399
   (S)-2-Hydroxyglutarate + Nicotinamide adenine dinucleotide ⇌ 2-Oxoglutarate + H+ + Nicotinamide adenine dinucleotide - reduced  (cytosol)
   Genes: k141_25_139

2. Glycerate kinase, EC 2.7.1.165, 2.7.1.31
   ATP + (R)-Glycerate → D-Glycerate 2-phosphate + ADP + H+  (cytosol)
   Genes: k141_10_36

3. Homoserine dehydrogenase  NADH   irreversible, EC 1.1.1.3
   L-Aspartate 4-semialdehyde + H+ + Nicotinamide adenine dinucleotide - reduced → L-Homoserine + Nicotinamide adenine dinucleotide  (cytosol)
   Genes: k141_29_61

4. Phosphoglycerate dehydrogenase, EC 1.1.1.95
   3-Phospho-D-glycerate + Nicotinamide adenine dinucleotide → 3-Phosphohydroxypyruvate + H+ + Nicotinamide adenine dinucleotide - reduced  (cytosol)
   Genes: k141_21_158 or k141_25_139 or k141_27_16

5. Phosphoserine transaminase, EC 2.6.1.52
   3-Phosphohydroxypyruvate + L-Glutamate → 2-Oxoglutarate + O-Phospho-L-serine  (cytosol)
   Genes: k141_21_238

6. Phosphoserine phosphatase (L-serine), EC 3.1.3.3
   H2O + O-Phospho-L-serine → Phosphate + L-Serine  (cytosol)
   Genes: k141_23_42 or k141_26_238 or (k141_26_238 and k141_7_41)

7. Glycine hydroxymethyltransferase, reversible, EC 2.1.2.1
   L-Serine + 5,6,7,8-Tetrahydrofolate ⇌ Glycine + H2O + 5,10-Methylenetetrahydrofolate  (cytosol)
   Genes: k141_27_91

8. L-serine deaminase, EC 4.3.1.15, 4.3.1.17, 4.3.1.19
   L-Serine → Ammonium + Pyruvate  (cytosol)
   Genes: k141_26_119 or k141_8_4

9. Phospho-L-serine phosphatase (periplasmic), EC 3.1.3.3
   H2O + O-Phospho-L-serine → Phosphate + L-Serine  (periplasm)
   Genes: k141_20_28

10. D-serine deaminase, EC 4.3.1.18
   D-Serine → Ammonium + Pyruvate  (cytosol)
   Genes: k141_26_119

11. L-threonine dehydrogenase, EC 1.1.1.103
   Nicotinamide adenine dinucleotide + L-Threonine → L-2-Amino-3-oxobutanoate + H+ + Nicotinamide adenine dinucleotide - reduced  (cytosol)
   Genes: k141_21_257 or k141_27_188

Genes: k141_25_139, k141_27_91, k141_10_36, k141_29_61, k141_21_158, k141_27_16, k141_21_238, k141_23_42, k141_26_238, k141_7_41, k141_20_28, k141_26_119, k141_8_4, k141_21_257, k141_27_188

Subsystem: Glycine and Serine Metabolism